One subsystem of Carnobacterium_maltaromaticum_S42_bc37_testmultiplegenomes (TheMEMOLab/SalmonMicrobialGenomeAtlas_SMGA), a genome-scale metabolic model of Carnobacterium maltaromaticum: 11 reactions and 19 genes.
The model file names no subsystems; reactions are grouped by the subsystem or pathway that their identifiers have in BiGG, VMH, KEGG or MetaCyc, so a group may be only a fragment of its pathway.

reaction | equation | compartment | EC | gene rule | PMID
D Glucosamine 1 phosphate 1 6 phosphomutase | D-Glucosamine 1-phosphate ⇌ D-Glucosamine 6-phosphate | cytosol | 5.4.2.10 | Carnobacterium_maltaromaticum_S42_bc37__testmultiplegenomes.RAST.CDS.765 or Carnobacterium_maltaromaticum_S42_bc37__testmultiplegenomes.RAST.CDS.3045 or Carnobacterium_maltaromaticum_S42_bc37__testmultiplegenomes.RAST.CDS.3044 | -
D glucosamine 6 phosphate aminohydrolase ketol isomerizing | H2O + D-Glucosamine 6-phosphate → Ammonium + D-Fructose 6-phosphate | cytosol | 3.5.99.6 | Carnobacterium_maltaromaticum_S42_bc37__testmultiplegenomes.RAST.CDS.3097 | -
N Acetyl D glucosamine 6 phosphate amidohydrolase | H2O + N-Acetyl-D-glucosamine 6-phosphate ⇌ Acetate + D-Glucosamine 6-phosphate | cytosol | 3.5.1.25 | (Carnobacterium_maltaromaticum_S42_bc37__testmultiplegenomes.RAST.CDS.3098 or Carnobacterium_maltaromaticum_S42_bc37__testmultiplegenomes.RAST.CDS.485 or Carnobacterium_maltaromaticum_S42_bc37__testmultiplegenomes.RAST.CDS.486) or Carnobacterium_maltaromaticum_S42_bc37__testmultiplegenomes.RAST.CDS.2791 | -
UDP N acetylmuramate NADP plus oxidoreductase | Nicotinamide adenine dinucleotide phosphate + UDP-N-acetylmuramate ⇌ H+ + Nicotinamide adenine dinucleotide phosphate - reduced + UDP-N-acetyl-3-O-(1-carboxyvinyl)-D-glucosamine | cytosol | 1.1.1.158, 1.3.1.98 | Carnobacterium_maltaromaticum_S42_bc37__testmultiplegenomes.RAST.CDS.3710 | -
Acetyl CoA D glucosamine 1 phosphate N acetyltransferase | Acetyl-CoA + D-Glucosamine 1-phosphate → H+ + Coenzyme A + N-Acetyl-D-glucosamine 1-phosphate | cytosol | 2.3.1.157 | (Carnobacterium_maltaromaticum_S42_bc37__testmultiplegenomes.RAST.CDS.564 or Carnobacterium_maltaromaticum_S42_bc37__testmultiplegenomes.RAST.CDS.563) and (Carnobacterium_maltaromaticum_S42_bc37__testmultiplegenomes.RAST.CDS.564 or Carnobacterium_maltaromaticum_S42_bc37__testmultiplegenomes.RAST.CDS.563) | -
UTP N acetyl alpha D glucosamine 1 phosphate uridylyltransferase | UTP + N-Acetyl-D-glucosamine 1-phosphate → Diphosphate + UDP-N-acetyl-D-glucosamine | cytosol | 2.7.7.23 | (Carnobacterium_maltaromaticum_S42_bc37__testmultiplegenomes.RAST.CDS.563 or Carnobacterium_maltaromaticum_S42_bc37__testmultiplegenomes.RAST.CDS.564) and (Carnobacterium_maltaromaticum_S42_bc37__testmultiplegenomes.RAST.CDS.564 or Carnobacterium_maltaromaticum_S42_bc37__testmultiplegenomes.RAST.CDS.563) | -
UDP N acetyl D glucosamine 2 epimerase | H2O + UDP-N-acetyl-D-glucosamine → UDP + N-Acetyl-D-mannosamine | cytosol | 3.2.1.183, 5.1.3.14 | Carnobacterium_maltaromaticum_S42_bc37__testmultiplegenomes.RAST.CDS.48 or Carnobacterium_maltaromaticum_S42_bc37__testmultiplegenomes.RAST.CDS.2863 | -
ATP N acyl D mannosamine 6 phosphotransferase | ATP + N-Acetyl-D-mannosamine → ADP + H+ + N-Acetyl-D-mannosamine 6-phosphate | cytosol | 2.7.1.60 | Carnobacterium_maltaromaticum_S42_bc37__testmultiplegenomes.RAST.CDS.3428 | -
UDP N acetyl D glucosamine 2 epimerase | UDP-N-acetyl-D-glucosamine ⇌ UDP-N-acetyl-D-mannosamine | cytosol | 5.1.3.14 | Carnobacterium_maltaromaticum_S42_bc37__testmultiplegenomes.RAST.CDS.2863 or Carnobacterium_maltaromaticum_S42_bc37__testmultiplegenomes.RAST.CDS.48 | -
Phosphoenolpyruvate UDP N acetyl D glucosamine 1 carboxyvinyl transferase | Phosphoenolpyruvate + UDP-N-acetyl-D-glucosamine → Phosphate + UDP-N-acetyl-3-O-(1-carboxyvinyl)-D-glucosamine | cytosol | 2.5.1.7 | Carnobacterium_maltaromaticum_S42_bc37__testmultiplegenomes.RAST.CDS.3232 or Carnobacterium_maltaromaticum_S42_bc37__testmultiplegenomes.RAST.CDS.957 or Carnobacterium_maltaromaticum_S42_bc37__testmultiplegenomes.RAST.CDS.958 | -
N acetylmuramate 6 phosphate hydro lyase N acetyl D glucosamine 6 phosphate forming | H2O + N-acetylmuramate 6-phosphate ⇌ H+ + D-Lactate + N-Acetyl-D-glucosamine 6-phosphate | cytosol | 4.2.1.126 | Carnobacterium_maltaromaticum_S42_bc37__testmultiplegenomes.RAST.CDS.847 or Carnobacterium_maltaromaticum_S42_bc37__testmultiplegenomes.RAST.CDS.787 | -

Subsystem: Amino sugar and nucleotide sugar metabolism